adipate biosynthesis in an organism or community that the file does not name
Subsystem of C_symbiosum (DriesClose/Validation-PaRMMoSaHN), a genome-scale metabolic model of an organism or community that the file does not name. It holds 44 reactions and 10 genes.

- ATP + CoA + Succinate <=> Phosphate + ADP + Succinyl-CoA in the cytosol. Succinate:CoA ligase (ADP-forming) (EC 6.2.1.5), no gene assigned.
- CoA + 3-Oxoadipyl-CoA => Acetyl-CoA + Succinyl-CoA in the cytosol. Succinyl-CoA:acetyl-CoA C-acyltransferase (EC 2.3.1.9, 2.3.1.16), encoded by NOEMGP_10645 or NOEMGP_14215 or NOEMGP_15040.
- NAD + (S)-3-Hydroxybutyryl-CoA <=> H+ + NADH + Acetoacetyl-CoA in the cytosol. (S)-3-Hydroxybutanoyl-CoA:NAD+ oxidoreductase (EC 1.1.1.35), encoded by NOEMGP_10635 or NOEMGP_14205 or NOEMGP_15045.
- H+ + ATP + CoA + Itaconate <=> Phosphate + ADP + Itaconyl-CoA in the cytosol. Itaconate:CoA ligase (ADP-forming) (EC 6.2.1.5), no gene assigned.
- 3-Hydroxypropanoyl-CoA <=> H2O + Acrylyl-CoA in the cytosol. 3-Hydroxypropionyl-CoA hydro-lyase (EC 4.2.1.116), encoded by NOEMGP_10640 or NOEMGP_10675 or NOEMGP_14210 or NOEMGP_15035.
- 3-Hydroxyisovaleryl-CoA <=> H2O + H+ + Dimethylacryloyl-CoA in the cytosol. 3-Hydroxyisopentyl-CoA hydro-lyase (EC 4.2.1.17), encoded by NOEMGP_10640 or NOEMGP_10675 or NOEMGP_14210 or NOEMGP_15035.
- (S)-3-Hydroxydodecanoyl-CoA <=> H2O + (2E)-Dodecenoyl-CoA in the cytosol. (S)-3-Hydroxydodecanoyl-CoA hydro-lyase (EC 4.2.1.74), encoded by NOEMGP_10640 or NOEMGP_10675 or NOEMGP_14210 or NOEMGP_15035.
- 2-methyl-3-hydroxy-butyryl-CoA <=> H2O + Tiglyl-CoA in the cytosol. (2S,3S)-3-Hydroxy-2-methylbutanoyl-CoA hydro-liase (EC 4.2.1.17), encoded by NOEMGP_10640 or NOEMGP_10675 or NOEMGP_14210 or NOEMGP_15035.
- H2O + H+ + Tiglyl-CoA <=> 3-Hydroxy-2-methyl-butyryl-CoA in the cytosol. Enoyl-CoA-hydratase-1 (EC 4.2.1.17), encoded by NOEMGP_10640 or NOEMGP_10675 or NOEMGP_14210 or NOEMGP_15035.
- H2O + Methacrylyl-CoA <=> (S)-3-Hydroxyisobutyryl-CoA in the cytosol. (S)-3-Hydroxyisobutyryl-CoA hydro-lyase (EC 4.2.1.17), encoded by NOEMGP_10640 or NOEMGP_10675 or NOEMGP_14210 or NOEMGP_15035.
- NAD + (S)-3-Hydroxyhexadecanoyl-CoA <=> H+ + NADH + 3-Oxopalmitoyl-CoA in the cytosol. (S)-3-Hydroxyhexadecanoyl-CoA:NAD+ oxidoreductase (EC 1.1.1.35), encoded by NOEMGP_10635 or NOEMGP_14205 or NOEMGP_15045.
- (S)-3-Hydroxyhexadecanoyl-CoA <=> H2O + (2E)-Hexadecenoyl-CoA in the cytosol. (S)-3-Hydroxyhexadecanoyl-CoA hydro-lyase (EC 4.2.1.74), encoded by NOEMGP_10640 or NOEMGP_10675 or NOEMGP_14210 or NOEMGP_15035.
- NAD + (S)-3-Hydroxydodecanoyl-CoA <=> H+ + NADH + 3-Oxododecanoyl-CoA in the cytosol. (S)-3-Hydroxydodecanoyl-CoA:NAD+ oxidoreductase (EC 1.1.1.35), encoded by NOEMGP_10635 or NOEMGP_14205 or NOEMGP_15045.
- NAD + (S)-Hydroxydecanoyl-CoA <=> H+ + NADH + 3-Oxodecanoyl-CoA in the cytosol. (S)-Hydroxydecanoyl-CoA:NAD+ oxidoreductase (EC 1.1.1.35), encoded by NOEMGP_10635 or NOEMGP_14205 or NOEMGP_15045.
- (S)-Hydroxydecanoyl-CoA <=> H2O + (2E)-Decenoyl-CoA in the cytosol. (S)-Hydroxydecanoyl-CoA hydro-lyase (EC 4.2.1.74), encoded by NOEMGP_10640 or NOEMGP_10675 or NOEMGP_14210 or NOEMGP_15035.
- NAD + (S)-Hydroxyoctanoyl-CoA <=> H+ + NADH + 3-Oxooctanoyl-CoA in the cytosol. (S)-Hydroxyoctanoyl-CoA:NAD+ oxidoreductase (EC 1.1.1.35), encoded by NOEMGP_10635 or NOEMGP_14205 or NOEMGP_15045.
- (S)-Hydroxyoctanoyl-CoA <=> H2O + (2E)-Octenoyl-CoA in the cytosol. (S)-Hydroxyoctanoyl-CoA hydro-lyase (EC 4.2.1.74), encoded by NOEMGP_10640 or NOEMGP_10675 or NOEMGP_14210 or NOEMGP_15035.
- NAD + (S)-Hydroxyhexanoyl-CoA <=> H+ + NADH + 3-Oxohexanoyl-CoA in the cytosol. (S)-Hydroxyhexanoyl-CoA:NAD+ oxidoreductase (EC 1.1.1.35), encoded by NOEMGP_10635 or NOEMGP_14205 or NOEMGP_15045.
- (S)-Hydroxyhexanoyl-CoA <=> H2O + (2E)-Hexenoyl-CoA in the cytosol. (S)-Hydroxyhexanoyl-CoA hydro-lyase (EC 4.2.1.74), encoded by NOEMGP_10640 or NOEMGP_10675 or NOEMGP_14210 or NOEMGP_15035.
- NAD + 3alpha,7alpha,24-Trihydroxy-5beta-cholestanoyl-CoA <=> H+ + NADH + 3alpha,7alpha-Dihydroxy-5beta-24-oxocholestanoyl-CoA in the cytosol. 3alpha,7alpha,24-trihydroxy-5beta-cholestanoyl-CoA:NAD+ oxidoreductase (EC 1.1.1.35), encoded by NOEMGP_10635 or NOEMGP_14205 or NOEMGP_15045.
- NAD + 3alpha,7alpha,12alpha,24-Tetrahydroxy-5beta-cholestanoyl-CoA <=> H+ + NADH + 3alpha,7alpha,12alpha-Trihydroxy-5beta-24-oxocholestanoyl-CoA in the cytosol. 3alpha,7alpha,12alpha,24-tetrahydroxy-5beta-cholestanoyl-CoA:NAD+ oxidoreductase (EC 1.1.1.35), encoded by NOEMGP_10635 or NOEMGP_14205 or NOEMGP_15045.
- NAD + (24R,25R)-3alpha,7alpha,12alpha,24-Tetrahydroxy-5beta-cholestan-26- oyl-CoA <=> H+ + NADH + 3alpha,7alpha,12alpha-Trihydroxy-5beta-24-oxocholestanoyl-CoA in the cytosol. 3alpha,7alpha,12alpha,24-tetrahydroxy-5beta-cholestanoyl-CoA:NAD+ oxidoreductase (EC 1.1.1.35), encoded by NOEMGP_10635 or NOEMGP_14205 or NOEMGP_15045.
- NAD + (Hydroxymethylphenyl)succinyl-CoA <=> H+ + NADH + Benzoylsuccinyl-CoA in the cytosol. (3S)-3-Hydroxyacyl-CoA:NAD+ oxidoreductase (EC 1.1.1.35), encoded by NOEMGP_10635 or NOEMGP_14205 or NOEMGP_15045.
- H2O + cis-2-Methyl-5-isopropylhexa-2,5-dienoyl-CoA <=> 3-Hydroxy-2,6-dimethyl-5-methylene-heptanoyl-CoA in the cytosol. cis-2-Methyl-5-isopropylhexa-2,5-dienoyl-CoA hydro-lyase (EC 4.2.1.17), encoded by NOEMGP_10640 or NOEMGP_10675 or NOEMGP_14210 or NOEMGP_15035.
- H2O + trans-2-Methyl-5-isopropylhexa-2,5-dienoyl-CoA <=> 3-Hydroxy-2,6-dimethyl-5-methylene-heptanoyl-CoA in the cytosol. trans-2-Methyl-5-isopropylhexa-2,5-dienoyl-CoA hydro-lyase (EC 4.2.1.17), encoded by NOEMGP_10640 or NOEMGP_10675 or NOEMGP_14210 or NOEMGP_15035.
- H+ + NADH + 3-Oxoadipyl-CoA => NAD + (3S)-3-Hydroxyadipyl-CoA in the cytosol. (S)-3-hydroxyacyl-CoA:NAD+ oxidoreductase (EC 1.1.1.35), encoded by NOEMGP_10635 or NOEMGP_14205 or NOEMGP_15045.
- H2O + 5-Carboxy-2-pentenoyl-CoA <=> H+ + (3S)-3-Hydroxyadipyl-CoA in the cytosol. (3S)-3-hydroxyacyl-CoA hydro-lyase (EC 4.2.1.17), encoded by NOEMGP_10640 or NOEMGP_10675 or NOEMGP_14210 or NOEMGP_15035.
- NAD + (S)-3-Hydroxyacyl-CoA <=> H+ + NADH + 3-Oxoacyl-CoA in the cytosol. (3S)-3-Hydroxyacyl-CoA:NAD+ oxidoreductase (EC 1.1.1.35), encoded by NOEMGP_10635 or NOEMGP_14205 or NOEMGP_15045.
- (S)-3-Hydroxyacyl-CoA <=> H2O + trans-2-Enoyl-CoA in the cytosol. (3S)-3-Hydroxyacyl-CoA hydro-lyase (EC 4.2.1.74), encoded by NOEMGP_10640 or NOEMGP_10675 or NOEMGP_14210 or NOEMGP_15035.
- (R)-3-Hydroxyacyl-CoA <=> H2O + cis-2,3-Dehydroacyl-CoA in the cytosol. (3R)-3-Hydroxyacyl-CoA hydro-lyase (EC 4.2.1.17), encoded by NOEMGP_10640 or NOEMGP_10675 or NOEMGP_14210 or NOEMGP_15035.
- H+ + NADH + 3-Oxotetradecanoyl-CoA => NAD + (S)-3-Hydroxytetradecanoyl-CoA in the cytosol. (S)-3-Hydroxytetradecanoyl-CoA:NAD+ oxidoreductase (EC 1.1.1.35), encoded by NOEMGP_10635 or NOEMGP_14205 or NOEMGP_15045.
- (S)-3-Hydroxytetradecanoyl-CoA <=> H2O + (2E)-Tetradecenoyl-CoA in the cytosol. (S)-3-Hydroxytetradecanoyl-CoA hydro-lyase (EC 4.2.1.74), encoded by NOEMGP_10640 or NOEMGP_10675 or NOEMGP_14210 or NOEMGP_15035.
- 3-Hydroxy-OPC8-CoA <=> H2O + trans-2-Enoyl-OPC8-CoA in the cytosol. rxn07679 (EC 4.2.1.74), encoded by NOEMGP_10640 or NOEMGP_10675 or NOEMGP_14210 or NOEMGP_15035.
- NAD + 3-Hydroxy-OPC8-CoA <=> H+ + NADH + 3-Oxo-OPC8-CoA in the cytosol. rxn07680 (EC 1.1.1.35), encoded by NOEMGP_10635 or NOEMGP_14205 or NOEMGP_15045.
- 3-Hydroxy-OPC6-CoA <=> H2O + trans-2-Enoyl-OPC6-CoA in the cytosol. rxn07683 (EC 4.2.1.74), encoded by NOEMGP_10640 or NOEMGP_10675 or NOEMGP_14210 or NOEMGP_15035.
- NAD + 3-Hydroxy-OPC6-CoA <=> H+ + NADH + 3-Oxo-OPC6-CoA in the cytosol. rxn07684 (EC 1.1.1.35), encoded by NOEMGP_10635 or NOEMGP_14205 or NOEMGP_15045.
- 3-Hydroxy-OPC4-CoA <=> H2O + trans-2-Enoyl-OPC4-CoA in the cytosol. rxn07687 (EC 4.2.1.74), encoded by NOEMGP_10640 or NOEMGP_10675 or NOEMGP_14210 or NOEMGP_15035.
- NAD + 3-Hydroxy-OPC4-CoA <=> H+ + NADH + 3-Oxo-OPC4-CoA in the cytosol. rxn07688 (EC 1.1.1.35), encoded by NOEMGP_10635 or NOEMGP_14205 or NOEMGP_15045.
- H2O + (2E)-5-Methylhexa-2,4-dienoyl-CoA <=> 3-Hydroxy-5-methylhex-4-enoyl-CoA in the cytosol. 3-hydroxy-5-methylhex-4-enoyl-CoA hydro-lyase (EC 4.2.1.17), encoded by NOEMGP_10640 or NOEMGP_10675 or NOEMGP_14210 or NOEMGP_15035.
- NAD + 3-Hydroxy-5-methylhex-4-enoyl-CoA <=> H+ + NADH + 5-Methyl-3-oxo-4-hexenoyl-CoA in the cytosol. 3-hydroxy-5-methylhex-4-enoyl-CoA:NAD+ oxidoreductase (EC 1.1.1.35), encoded by NOEMGP_10635 or NOEMGP_14205 or NOEMGP_15045.
- (S)-3-Hydroxyoctadecanoyl-CoA <=> H2O + (2E)-Octadecenoyl-CoA in the cytosol. 3-hydroxyacyl-CoA dehydratase (3-hydroxyoctadecanoyl-CoA) (EC 4.2.1.17), encoded by NOEMGP_10640 or NOEMGP_10675 or NOEMGP_14210 or NOEMGP_15035.
- NAD + (S)-3-Hydroxyoctadecanoyl-CoA => H+ + NADH + 3-Oxostearoyl-CoA in the cytosol. 3-hydroxyacyl-CoA dehydrogenase (3-oxooctadecanoyl-CoA) (EC 1.1.1.35), encoded by NOEMGP_10635 or NOEMGP_14205 or NOEMGP_15045.
- H2O + H+ + Methacrylyl-CoA <=> 3-Hydroxyisobutyryl-CoA in the cytosol. Enoyl-CoA hydratase (EC 4.2.1.17), encoded by NOEMGP_10640 or NOEMGP_10675 or NOEMGP_14210 or NOEMGP_15035.
- NAD + (2R)-3-hydroxy-2-methylpropanoate <=> H+ + NADH + (2S)-2-methyl-3-oxopropanoate in the cytosol. 3-Hydroxy-2-methylpropanoate:NAD+ oxidoreductase (EC 1.1.1.35), encoded by NOEMGP_10635 or NOEMGP_14205 or NOEMGP_15045.

Genes: NOEMGP_10645, NOEMGP_14215, NOEMGP_15040, NOEMGP_10635, NOEMGP_14205, NOEMGP_15045, NOEMGP_10640, NOEMGP_10675, NOEMGP_14210, NOEMGP_15035